Cardiolipin Biosynthesis CL(22:5(7Z,10Z,13Z,16Z,19Z)/18:1(9Z)/18:0/20:4(5Z,8Z,11Z,14Z)) (SMP0700983)

Organism: Rattus norvegicus
Category: Metabolite Pathway / Metabolic

Description:
Cardiolipin (CL) is an important component of the inner mitochondrial membrane where it constitutes about 20% of the total lipid composition. It is essential for the optimal function of numerous enzymes that are involved in mitochondrial energy metabolism (Wikipedia). Cardiolipin biosynthesis occurs mainly in the mitochondria, but there also exists an alternative synthesis route for CDP-diacylglycerol that takes place in the endoplasmic reticulum. This second route may supplement this pathway. All membrane-localized enzymes are coloured dark green in the image. First, dihydroxyacetone phosphate (or glycerone phosphate) from glycolysis is used by the cytosolic enzyme glycerol-3-phosphate dehydrogenase [NAD(+)] to synthesize sn-glycerol 3-phosphate. Second, the mitochondrial outer membrane enzyme glycerol-3-phosphate acyltransferase esterifies an acyl-group to the sn-1 position of sn-glycerol 3-phosphate to form 1-acyl-sn-glycerol 3-phosphate (lysophosphatidic acid or LPA). Third, the enzyme 1-acyl-sn-glycerol-3-phosphate acyltransferase converts LPA into phosphatidic acid (PA or 1,2-diacyl-sn-glycerol 3-phosphate) by esterifying an acyl-group to the sn-2 position of the glycerol backbone. PA is then transferred to the inner mitochondrial membrane to continue cardiolipin synthesis. Fourth, magnesium-dependent phosphatidate cytidylyltransferase catalyzes the conversion of PA into CDP-diacylglycerol. Fifth, CDP-diacylglycerol--glycerol-3-phosphate 3-phosphatidyltransferase synthesizes phosphatidylglycerophosphate (PGP). Sixth, phosphatidylglycerophosphatase and protein-tyrosine phosphatase dephosphorylates PGP to form phosphatidylglycerol (PG). Last, cardiolipin synthase catalyzes the synthesis of cardiolipin by transferring a phosphatidyl group from a second CDP-diacylglycerol to PG. It requires a divalent metal cation cofactor.

References:
PMID 15057822, PMID 22673903, PMID 15489334, PMID 15632090